One subsystem of FNEB6-bin-2_model_KBase_model (celawson87/reverseEcology), a genome-scale metabolic model of an organism or community that the file does not name: 6 reactions and 4 genes.
The model file names no subsystems; reactions are grouped by the subsystem or pathway that their identifiers have in BiGG, VMH, KEGG or MetaCyc, so a group may be only a fragment of its pathway.

- H2O + Glycerophosphocholine -> H+ + Glycerol-3-phosphate + Choline in the cytosol_0. sn-Glycero-3-phosphocholine glycerophosphohydrolase (EC 3.1.4.2, 3.1.4.46), encoded by FNEB6-bin-2.genome.CDS.2185.
- NADP + Glycerol-3-phosphate <-> NADPH + H+ + Glycerone-phosphate in the cytosol_0. sn-Glycerol-3-phosphate:NADP+ 2-oxidoreductase (EC 1.1.1.94), encoded by ((FNEB6-bin-2.genome.CDS.3486)) or ((FNEB6-bin-2.genome.CDS.3486)).
- NAD + Glycerol-3-phosphate <-> NADH + H+ + Glycerone-phosphate in the cytosol_0. sn-Glycerol-3-phosphate:NAD+ 2-oxidoreductase (EC 1.1.1.8, 1.1.1.94), encoded by ((FNEB6-bin-2.genome.CDS.3486)) or ((FNEB6-bin-2.genome.CDS.3486)).
- FAD + H+ + Glycerol-3-phosphate <-> Glycerone-phosphate + FADH2 in the cytosol_0. sn-Glycerol-3-phosphate:(acceptor) 2-oxidoreductase (EC 1.1.5.3, 1.1.99.5), encoded by FNEB6-bin-2.genome.CDS.3784.
- H2O + Glycerophosphoethanolamine -> H+ + Glycerol-3-phosphate + Aminoethanol in the cytosol_0. sn-Glycero-3-phosphoethanolamine glycerophosphohydrolase (EC 3.1.4.2, 3.1.4.46), encoded by FNEB6-bin-2.genome.CDS.2185.
- Aminoethanol -> NH3 + Acetaldehyde in the cytosol_0. ethanolamine ammonia lyase acetaldehyde forming (EC 4.3.1.7), encoded by FNEB6-bin-2.genome.CDS.2313.

Subsystem: Glycerophospholipid metabolism